Pentose phosphate pathway in an organism or community that the file does not name
Subsystem of iFap484.V01.00 (beatrizgj/MDPbiomeGEM), a genome-scale metabolic model of an organism or community that the file does not name. It holds 6 reactions and 5 genes.
The model file names no subsystems; reactions are grouped by the subsystem or pathway that their identifiers have in BiGG, VMH, KEGG or MetaCyc, so a group may be only a fragment of its pathway.

1. ribose-5-phosphate isomerase (RPI), EC 5.3.1.6
   alpha-D-Ribose 5-phosphate_C5H11O8P <=> D-Ribulose 5-phosphate_C5H11O8P  (cytosol)
   Genes: FAEPRAA2165_01115

2. ribulose 5-phosphate 3-epimerase (RPE), EC 5.1.3.1
   D-Ribulose 5-phosphate_C5H11O8P <=> D-Xylulose 5-phosphate_C5H11O8P  (cytosol)
   Genes: FAEPRAA2165_02636

3. transketolase (TKT1), EC 2.2.1.1
   alpha-D-Ribose 5-phosphate_C5H11O8P + D-Xylulose 5-phosphate_C5H11O8P <=> Glyceraldehyde 3-phosphate_C3H7O6P + Sedoheptulose 7-phosphate_C7H15O10P  (cytosol)
   Genes: FAEPRAA2165_00033 and FAEPRAA2165_00034

4. transketolase (TKT2), EC 2.2.1.1
   D-Xylulose 5-phosphate_C5H11O8P + D-Erythrose 4-phosphate_C4H9O7P <=> D-Fructose 6-phosphate_C6H13O9P + Glyceraldehyde 3-phosphate_C3H7O6P  (cytosol)
   Genes: FAEPRAA2165_00033 and FAEPRAA2165_00034

5. transaldolase (TALA), EC 2.2.1.2
   Glyceraldehyde 3-phosphate_C3H7O6P + Sedoheptulose 7-phosphate_C7H15O10P <=> D-Fructose 6-phosphate_C6H13O9P + D-Erythrose 4-phosphate_C4H9O7P  (cytosol)

6. 2-dehydro-3-deoxy-phosphogluconate aldolase (EDA), EC 4.1.2.14, 4.1.2.55
   2-Dehydro-3-deoxy-D-gluconate 6-phosphate_C6H11O9P => Glyceraldehyde 3-phosphate_C3H7O6P + Pyruvate_C3H4O3  (cytosol)
   Genes: FAEPRAA2165_01088